Glutathione metabolism in Salmonella enterica subsp enterica serovar Typhi str CT18
Subsystem of AGORA2 Salmonella enterica subsp enterica serovar Typhi str CT18, a genome-scale metabolic model of Salmonella enterica subsp enterica serovar Typhi str CT18, version 2.01. It holds 10 reactions and 19 genes.

1. Alanyl Aminopeptidase (Cys-Gly) (AMPTASECG), EC 3.4.11.1, 3.4.11.2, 3.4.11.23, 3.4.13.-, 3.4.13.18
   L-cysteinylglycine + H2O => L-cysteine + Glycine  (cytosol)
   Genes: (NP_454822.1 or STY0238) or STY4816 or STY1078 or STY0361 or STY0886 or (STY2782 or NP_457067.1) or (STY4868 or STY0886)
   Rhea 28786; KEGG R00899; MetaNetX MNXR95828

2. Gamma-Glutamylcysteine Synthetase (GLUCYS), EC 6.3.2.2
   ATP + L-cysteine + L-glutamate => ADP + gamma-L-Glutamyl-L-cysteine + H+ + phosphate  (cytosol)
   Genes: STY2944
   Rhea 13288; KEGG R00894; MetaNetX MNXR100074

3. Glutathione Synthetase (GTHS), EC 6.3.2.3
   ATP + gamma-L-Glutamyl-L-cysteine + Glycine => ADP + Reduced glutathione + H+ + phosphate  (cytosol)
   Genes: STY3248 or NP_457487.1
   Rhea 13560; KEGG R00497; MetaNetX MNXR100450

4. Glutathione: 15-HPETE oxidoreductase (GOR)
   15(S)-HPETE(1-) + 2 Reduced glutathione <=> Oxidized glutathione + H2O + (15S)-15-Hydroxy-5,8,11-cis-13-trans-eicosatetraenoate  (cytosol)
   Genes: STY1769 or NP_456170.1

5. glutathione disulfide reductase (GTHRD), EC 1.8.1.7
   2 Reduced glutathione + NADP+ <=> Oxidized glutathione + H+ + NADPH  (cytosol)
   Genes: STY4205 or NP_458319.1
   MetaNetX MNXR2826

6. Glutathione Peroxidase (GTHP), EC 1.11.1.9
   2 Reduced glutathione + Hydrogen peroxide => Oxidized glutathione + 2 H2O  (cytosol)
   Genes: (NP_456170.1 or STY1769) or (NP_456170.1 or STY1769)
   MetaNetX MNXR2828

7. 5-Oxoproline Amidohydrolase (ATP-Hydrolysing) (Ir) (OPAHir), EC 3.5.2.9
   5-oxoprolinate + ATP + 2 H2O => ADP + L-glutamate + H+ + phosphate  (cytosol)
   Genes: STY3238
   MetaNetX MNXR33124

8. (5-Glutamyl)-peptide:amino-acid 5-glutamyltransferase (5GLUP5T1), EC 2.3.2.2
   L-3-Cyanoalanine + L-glutamate + H+ <=> gamma-Glutamyl-beta-cyanoalanine + H2O  (cytosol)
   Genes: NP_458368.1 or STY4260
   MetaNetX MNXR74185

9. (5-Glutamyl)-peptide:amino-acid 5-glutamyltransferase (5GLUP5T2), EC 2.3.2.2
   L-3-Cyanoalanine + L-glutamate + 2 H+ => gamma-Glutamyl-3-aminopropiononitrile + CO2 + H2O  (cytosol)
   Genes: STY4260 or NP_458368.1
   MetaNetX MNXR79647

10. Gamma-glutamyltransferase (GGTA), EC 2.3.2.2
   L-cysteinylglycine + L-glutamate => Reduced glutathione + H2O  (cytosol)
   Genes: STY4260 or NP_458368.1
   MetaNetX MNXR31648